One subsystem of AGORA2 Streptococcus agalactiae MRI Z1 203, a genome-scale metabolic model of Streptococcus agalactiae MRI Z1 203, version 2.01: 19 reactions and 12 genes.

1. beta-fructofuranosidase, EC 3.2.1.26
   H2O + Sucrose 6-phosphate → D-Fructose + D-Glucose 6-phosphate  (cytosol)

2. glycogen synthase (ADPGlc), EC 2.4.1.21
   ADP alpha-D-glucoside(2-) → ADP + Glycogen + H+  (cytosol)
   Genes: SAG0116_RS0105020

3. glycogen phosphorylase
   Glycogen + phosphate → D-Glucose 1-phosphate  (cytosol)
   Genes: SAG0116_RS0100040 or glgP

4. 3 phospho D glyceroyl phosphate alpha D glucose 1 phosphate 6 phosphotransferase
   3-Phospho-D-glyceroyl phosphate + D-Glucose 1-phosphate → 3-Phospho-D-glycerate + Alpha-D-Glucose 1,6-bisphosphate  (cytosol)
   Genes: SAG0116_RS0105305

5. D Glucose 1 phosphate D glucose 1 phosphate 6 phosphotransferase irreversible
   2 D-Glucose 1-phosphate + H+ → Alpha-D-Glucose 1,6-bisphosphate + D-glucose  (cytosol)
   Genes: WP_001062634.1

6. Sucrose:sucrose 1F-beta-D-fructosyltransferase
   2 Sucrose ⇌ 1F-beta-D-Fructosylsucrose + D-glucose  (cytosol)
   Genes: WP_000276178.1 or SAG0116_RS0103775

7. Maltodextrin phosphorylase (maltopentaose), EC 2.4.1.1
   maltopentaose + phosphate ⇌ D-Glucose 1-phosphate + Maltotetraose  (cytosol)
   Genes: glgP or SAG0116_RS0100040

8. Maltodextrin phosphorylase (maltohexaose), EC 2.4.1.1
   Maltohexaose + phosphate ⇌ D-Glucose 1-phosphate + maltopentaose  (cytosol)
   Genes: SAG0116_RS0100040 or glgP

9. Maltodextrin phosphorylase (maltoheptaose), EC 2.4.1.1
   maltoheptaose + phosphate ⇌ D-Glucose 1-phosphate + Maltohexaose  (cytosol)
   Genes: glgP or SAG0116_RS0100040

10. Amylomaltase (maltohexaose), EC 2.4.1.25
   Maltose + Maltohexaose → D-glucose + maltoheptaose  (cytosol)
   Genes: SAG0116_RS0100045

11. Amylomaltase (maltopentaose), EC 2.4.1.25
   Maltose + maltopentaose → D-glucose + Maltohexaose  (cytosol)
   Genes: SAG0116_RS0100045

12. Amylomaltase (maltotetraose), EC 2.4.1.25
   Maltose + Maltotetraose → D-glucose + maltopentaose  (cytosol)
   Genes: SAG0116_RS0100045

13. maltose-6-phosphate hydrolase, EC 3.2.1.122
   H2O + Maltose 6-phosphate → D-Glucose 6-phosphate + D-glucose  (cytosol)

14. Maltodextrin Glucosidase (Maltotriose), EC 3.2.1.20
   H2O + maltotriose → D-glucose + Maltose  (cytosol)

15. Amylomaltase (maltotriose), EC 2.4.1.25
   Maltose + maltotriose → D-glucose + Maltotetraose  (cytosol)
   Genes: SAG0116_RS0100045

16. maltose O-acetyltransferase, EC 2.3.1.79
   Acetyl-CoA + Maltose ⇌ Acetyl-maltose + CoA  (cytosol)
   Genes: SAG0116_RS0105750

17. pullulane hydrolysis by alpha-1,6 pullulanase and alpha-amylase, EC 3.2.1.41
   399 H2O + pullulan (n=1200 repeat units, alpha-1,4 and alph-1,6 bounds) → 400 maltotriose  (extracellular space)

18. trehalose-6-phosphate hydrolase, EC 3.2.1.93
   H2O + alpha,alpha-Trehalose 6-phosphate → D-Glucose 6-phosphate + D-glucose  (cytosol)
   Genes: SAG0116_RS0106955

19. Alpha, Alpha-Trehalase, EC 3.2.1.28
   H2O + Trehalose → 2 D-glucose  (cytosol)
   Genes: WP_017771289.1 or SAG0116_RS0104240

Subsystem: Starch and sucrose metabolism